Pentose and glucuronate interconversions in Escherichia coli 97 0264
Subsystem of AGORA2 Escherichia coli 97 0264, a genome-scale metabolic model of Escherichia coli 97 0264, version 2.01. It holds 31 reactions and 51 genes.

1. 2-dehydro-3-deoxy-D-pentonate aldolase (2DDPENGAL)
   2-Dehydro-3-deoxy-L-pentonate <=> glycolaldehyde + Pyruvate  (cytosol)
   Genes: WP_001198699.1

2. 2-Dehydro-3-deoxy-D-fuconate glycolaldehyde (DHDOFGA)
   2-Dehydro-3-deoxy-D-fuconate <=> (R)-lactaldehyde + Pyruvate  (cytosol)
   Genes: WP_001198699.1

3. lacaldehyde reductase (R-propane-1,2-diol forming) (LCARR), EC 1.1.1.77
   H+ + (R)-lactaldehyde + NADH <=> (R)-propane-1,2-diol + NAD+  (cytosol)
   Genes: WP_000013598.1 or EC970264_RS20880

4. arabinose-5-phosphate isomerase (A5PISO), EC 5.3.1.13
   D-ribulose 5-phosphate(2-) <=> D-Arabinose 5-phosphate  (cytosol)
   Genes: EC970264_RS18180 or EC970264_RS20650

5. ATP:D-arabinose 5-phosphotransferase (ARABDPT)
   D-Arabinose + ATP <=> ADP + D-Arabinose 5-phosphate + H+  (cytosol)
   Genes: EC970264_RS15610

6. altronate hydrolase (ALTRH), EC 4.2.1.7
   D-Altronate => 2-Dehydro-3-deoxy-D-gluconate + H2O  (cytosol)
   Genes: WP_001199376.1 or EC970264_RS18740

7. 2-dehydro-3-deoxygluconokinase (DDGLK), EC 2.7.1.178, 2.7.1.45
   2-Dehydro-3-deoxy-D-gluconate + ATP => 2-Dehydro-3-deoxy-D-gluconate 6-phosphate + ADP + H+  (cytosol)
   Genes: EC970264_RS16555

8. 2-deoxy-D-gluconate 3-dehydrogenase (DGC3D2)
   2-Dehydro-3-deoxy-D-gluconate + NAD+ <=> 2,5-Diketo-3-deoxy-D-gluconate + H+ + NADH  (cytosol)
   Genes: WP_000603518.1 or EC970264_RS20655

9. L-arabinose isomerase (ARAI), EC 5.3.1.4
   L-arabinose <=> L-Ribulose  (cytosol)
   Genes: (EC970264_RS23935 or WP_000151734.1) or (WP_001170701.1 or EC970264_RS03225 or EC970264_RS05615 or EC970264_RS03275)

10. 2-deoxy-D-gluconate 3-dehydrogenase (DOGDH)
   2-Deoxy-D-gluconate + NAD+ <=> 3-Dehydro-2-deoxy-D-gluconate + H+ + NADH  (cytosol)
   Genes: WP_000603518.1 or EC970264_RS20655

11. D ribose aldose ketose isomerase (DRIBI)
   D-ribose <=> D-ribulose  (cytosol)
   Genes: EC970264_RS07185

12. L-Galactono-1,4-lactone:oxygen 3-oxidoreductase (GLACOR)
   L-Galactono-1,4-lactone + O2 <=> L-ascorbate + Hydrogen peroxide + H+  (cytosol)
   Genes: WP_000853969.1

13. D-Gluconate:NAD+ 5-oxidoreductase (GLCNOR)
   D-gluconate + NAD+ <=> 5-Dehydro-D-gluconate + H+ + NADH  (cytosol)
   Genes: WP_000998695.1

14. D-Galactono-1,4-lactone hydroxyacylhydrolase (GLHAH)
   gamma-D-Galactonolactone + H2O <=> D-Galactonate + H+  (cytosol)
   Genes: WP_000635545.1

15. ATP:D-galacturonate 1-phosphotransferase (GLRNTPT)
   ATP + D-Galacturonate <=> ADP + D-Galacturonate 1-phosphate  (cytosol)
   Genes: WP_001295424.1

16. glucuronate isomerase (D-glucuronate) (GUI1), EC 5.3.1.12
   D-glucuronate <=> D-Fructuronate  (cytosol)
   Genes: (EC970264_RS18735 or WP_000187441.1) or WP_000586473.1

17. Mannonate oxidoreductase (MANAO), EC 1.1.1.57
   D-Mannonate + NAD+ <=> D-Fructuronate + H+ + NADH  (cytosol)
   Genes: (EC970264_RS25325 or EC970264_RS05795 or WP_000527751.1 or WP_000848214.1) or WP_000208195.1

18. glucuronate isomerase (D-galacturonate) (GUI2), EC 5.3.1.12
   D-Galacturonate <=> D-Tagaturonate  (cytosol)
   Genes: (EC970264_RS18735 or WP_000187441.1) or WP_000586473.1

19. tagaturonate reductase (TAGURr), EC 1.1.1.58
   D-Altronate + NAD+ <=> H+ + NADH + D-Tagaturonate  (cytosol)
   Genes: WP_000854624.1 or EC970264_RS05950

20. 3-keto-L-gulonate 6-phosphate decarboxylase (KG6PDC), EC 4.1.1.85
   3-keto-L-gulonate-6-phosphate + H+ => CO2 + L-Xylulose 5-phosphate  (cytosol)
   Genes: EC970264_RS12500

21. L-ribulose-5-phosphate 3-epimerase (RB5PE), EC 5.1.3.22, 5.-.-.-
   L-Ribulose 5-phosphate <=> L-Xylulose 5-phosphate  (cytosol)
   Genes: 869676.4.1858_38.peg

22. D-mannonate hydrolyase (MNNH), EC 4.2.1.8
   D-Mannonate => 2-Dehydro-3-deoxy-D-gluconate + H2O  (cytosol)
   Genes: WP_000438582.1 or EC970264_RS25330

23. ATP:D-ribulose-5-phosphate 1-phosphotransferase (PRKIN), EC 2.7.1.19
   ATP + D-ribulose 5-phosphate(2-) <=> ADP + H+ + D-Ribulose 1,5-bisphosphate  (cytosol)
   Genes: WP_001274680.1 or EC970264_RS24335

24. L-ribulose-phosphate 4-epimerase (RBP4E), EC 5.1.3.4
   L-Ribulose 5-phosphate <=> D-xylulose 5-phosphate(2-)  (cytosol)
   Genes: WP_000888668.1 or WP_001170846.1 or EC970264_RS23940

25. Rhamnulokinase (RMK2), EC 2.7.1.5
   ATP + L-xylulose <=> ADP + H+ + L-Xylulose 1-phosphate  (cytosol)
   Genes: EC970264_RS14400 or WP_000144052.1

26. UDP galactose:undecaprenyl-phosphate galactose phosphotransferase (UCPGPT)
   Undecaprenyl phosphate + UDP-D-galactose(2-) <=> alpha-D-Galactosyl-diphosphoundecaprenol + UMP  (cytosol)
   Genes: EC970264_RS03175

27. UDP-glucose 4,6-hydro-lyase (UDP-4-dehydro-6-deoxy-D-glucose-forming) (UDPG46HL)
   UDPglucose <=> H2O + UDP-4-dehydro-6-deoxy-D-glucose  (cytosol)
   Genes: EC970264_RS25330 or WP_000438582.1

28. UDPglucoseNAD+ oxidoreductase (UDPGDr), EC 1.1.1.22
   H2O + 2 NAD+ + UDPglucose <=> 3 H+ + 2 NADH + UDP-D-glucuronate  (cytosol)
   Genes: EC970264_RS03235 or WP_000704907.1

29. xylose isomerase (XYLI1), EC 5.3.1.5
   aldehydo-D-xylose <=> D-xylulose  (cytosol)
   Genes: (WP_001149592.1 or EC970264_RS16330) or (EC970264_RS13725 or WP_000790009.1)

30. 3-Dehydro-L-gulonate:NAD+ 2-oxidoreductase (3DGUR), EC 1.1.1.130
   3-dehydro-L-gulonate + NADP+ <=> (4R,5S)-4,5,6-trihydroxy-2,3-dioxohexanoate + H+ + NADPH  (cytosol)
   Genes: EC970264_RS16275 or EC970264_RS16275

31. 2,3 dioxo-L-gulonate reductase (DOGULNR), EC 1.1.1.-
   (4R,5S)-4,5,6-trihydroxy-2,3-dioxohexanoate + H+ + NADH => 3-dehydro-L-gulonate + NAD+  (cytosol)
   Genes: EC970264_RS16275 or EC970264_RS16275